blankName (JBiaggi/GECKO): Arachidonic acid metabolism
Organism: Yarrowia lipolytica CLIB122
12 reactions and 1 gene.

1. leukotriene A4 hydrolase (703)
   H2O + leukotriene A4 + 1.00739 prot_Q6C3E5 -> (5S,6S)-di-HETE  (cytoplasm)
   Genes: YALI0F00396g

2. leukotriene A4 hydrolase (reversible) (703_REV)
   (5S,6S)-di-HETE + 6.17467 prot_Q6C3E5 -> H2O + leukotriene A4  (cytoplasm)
   Genes: YALI0F00396g

3. leukotriene A4 hydrolase (705)
   H2O + leukotriene A4 + 1.00739 prot_Q6C3E5 -> Delta(6)-trans,Delta(8)-cis-leukotriene B4  (cytoplasm)
   Genes: YALI0F00396g

4. leukotriene A4 hydrolase (reversible) (705_REV)
   Delta(6)-trans,Delta(8)-cis-leukotriene B4 + 7.92168 prot_Q6C3E5 -> H2O + leukotriene A4  (cytoplasm)
   Genes: YALI0F00396g

5. leukotriene A4 hydrolase (707)
   H2O + leukotriene A4 + 1.00739 prot_Q6C3E5 -> leukotriene B4  (cytoplasm)
   Genes: YALI0F00396g

6. leukotriene A4 hydrolase (reversible) (707_REV)
   leukotriene B4 + 7.92168 prot_Q6C3E5 -> H2O + leukotriene A4  (cytoplasm)
   Genes: YALI0F00396g

7. leukotriene A4 hydrolase (704)
   H2O [nucleus] + leukotriene A4 [nucleus] + 1.00739 prot_Q6C3E5 [cytoplasm] -> (5S,6S)-di-HETE [nucleus]
   Genes: YALI0F00396g

8. leukotriene A4 hydrolase (reversible) (704_REV)
   (5S,6S)-di-HETE [nucleus] + 6.17467 prot_Q6C3E5 [cytoplasm] -> H2O [nucleus] + leukotriene A4 [nucleus]
   Genes: YALI0F00396g

9. leukotriene A4 hydrolase (706)
   H2O [nucleus] + leukotriene A4 [nucleus] + 1.00739 prot_Q6C3E5 [cytoplasm] -> Delta(6)-trans,Delta(8)-cis-leukotriene B4 [nucleus]
   Genes: YALI0F00396g

10. leukotriene A4 hydrolase (reversible) (706_REV)
   Delta(6)-trans,Delta(8)-cis-leukotriene B4 [nucleus] + 7.92168 prot_Q6C3E5 [cytoplasm] -> H2O [nucleus] + leukotriene A4 [nucleus]
   Genes: YALI0F00396g

11. leukotriene A4 hydrolase (708)
   H2O [nucleus] + leukotriene A4 [nucleus] + 1.00739 prot_Q6C3E5 [cytoplasm] -> leukotriene B4 [nucleus]
   Genes: YALI0F00396g

12. leukotriene A4 hydrolase (reversible) (708_REV)
   leukotriene B4 [nucleus] + 7.92168 prot_Q6C3E5 [cytoplasm] -> H2O [nucleus] + leukotriene A4 [nucleus]
   Genes: YALI0F00396g